AGORA2 Escherichia coli KTE11: Transport, periplasmatic (part 5 of 5)
Organism: Escherichia coli KTE11
1076 reactions.

870. Glucuronate transport in via proton symport SKF 96990 Glucuronide, periplasmatic
   proton [periplasm] + SKF 96990 Glucuronide [periplasm] -> proton [cytosol] + SKF 96990 Glucuronide [cytosol]

871. beta-glucuronidase reaction product export SKF 96990, periplasmatic
   SKF 96990 [cytosol] -> SKF 96990 [periplasm]

872. SKF 96990 diffusion extracellular to periplasm
   SKF 96990 [extracellular space] <-> SKF 96990 [periplasm]

873. SKF 89124 Glucuronide diffusion extracellular to periplasm
   SKF 89124 Glucuronide [extracellular space] <-> SKF 89124 Glucuronide [periplasm]

874. Glucuronate transport in via proton symport SKF 89124 Glucuronide, periplasmatic
   proton [periplasm] + SKF 89124 Glucuronide [periplasm] -> proton [cytosol] + SKF 89124 Glucuronide [cytosol]

875. beta-glucuronidase reaction product export Hydroxy Ropinirole, periplasmatic
   Hydroxy Ropinirole [cytosol] -> Hydroxy Ropinirole [periplasm]

876. Hydroxy Ropinirole diffusion extracellular to periplasm
   Hydroxy Ropinirole [extracellular space] <-> Hydroxy Ropinirole [periplasm]

877. rosuvastatin-glucuronide diffusion extracellular to periplasm
   rosuvastatin-glucuronide [extracellular space] <-> rosuvastatin-glucuronide [periplasm]

878. Glucuronate transport in via proton symport rosuvastatin-glucuronide, periplasmatic
   proton [periplasm] + rosuvastatin-glucuronide [periplasm] -> proton [cytosol] + rosuvastatin-glucuronide [cytosol]

879. beta-glucuronidase reaction product export rosuvastatin, periplasmatic
   rosuvastatin [cytosol] -> rosuvastatin [periplasm]

880. rosuvastatin diffusion extracellular to periplasm
   rosuvastatin [extracellular space] <-> rosuvastatin [periplasm]

881. R-6-Hydroxywarfarin Glucuronate diffusion extracellular to periplasm
   R-6-Hydroxywarfarin Glucuronate [extracellular space] <-> R-6-Hydroxywarfarin Glucuronate [periplasm]

882. Glucuronate transport in via proton symport R-6-Hydroxywarfarin Glucuronate, periplasmatic
   R-6-Hydroxywarfarin Glucuronate [periplasm] + proton [periplasm] -> R-6-Hydroxywarfarin Glucuronate [cytosol] + proton [cytosol]

883. beta-glucuronidase reaction product export R-6-Hydroxywarfarin, periplasmatic
   R-6-Hydroxywarfarin [cytosol] -> R-6-Hydroxywarfarin [periplasm]

884. R-6-Hydroxywarfarin diffusion extracellular to periplasm
   R-6-Hydroxywarfarin [extracellular space] <-> R-6-Hydroxywarfarin [periplasm]

885. R-7-Hydroxy Warfarin Glucuronate diffusion extracellular to periplasm
   R-7-Hydroxy Warfarin Glucuronate [extracellular space] <-> R-7-Hydroxy Warfarin Glucuronate [periplasm]

886. Glucuronate transport in via proton symport R-7-Hydroxy Warfarin Glucuronate, periplasmatic
   R-7-Hydroxy Warfarin Glucuronate [periplasm] + proton [periplasm] -> R-7-Hydroxy Warfarin Glucuronate [cytosol] + proton [cytosol]

887. beta-glucuronidase reaction product export R-7-Hydroxywarfarin, periplasmatic
   R-7-Hydroxywarfarin [cytosol] -> R-7-Hydroxywarfarin [periplasm]

888. R-7-Hydroxywarfarin diffusion extracellular to periplasm
   R-7-Hydroxywarfarin [extracellular space] <-> R-7-Hydroxywarfarin [periplasm]

889. R-8-Hydroxywarfarin Glucuronate diffusion extracellular to periplasm
   R-8-Hydroxywarfarin Glucuronate [extracellular space] <-> R-8-Hydroxywarfarin Glucuronate [periplasm]

890. Glucuronate transport in via proton symport R-8-Hydroxywarfarin Glucuronate, periplasmatic
   R-8-Hydroxywarfarin Glucuronate [periplasm] + proton [periplasm] -> R-8-Hydroxywarfarin Glucuronate [cytosol] + proton [cytosol]

891. beta-glucuronidase reaction product export R-8-Hydroxywarfarin, periplasmatic
   R-8-Hydroxywarfarin [cytosol] -> R-8-Hydroxywarfarin [periplasm]

892. R-8-Hydroxywarfarin diffusion extracellular to periplasm
   R-8-Hydroxywarfarin [extracellular space] <-> R-8-Hydroxywarfarin [periplasm]

893. Salicin diffusion extracellular to periplasm
   Salicin [extracellular space] <-> Salicin [periplasm]

894. salicin transport via PEP:Pyr PTS, periplasmatic
   Phosphoenolpyruvate [cytosol] + Salicin [periplasm] -> Pyruvate [cytosol] + Salicin 6-phosphate [cytosol]

895. D-glucitol diffusion extracellular to periplasm
   D-glucitol [extracellular space] <-> D-glucitol [periplasm]

896. D sorbitol transport via PEPPyr PTS, periplasmatic
   Phosphoenolpyruvate [cytosol] + D-glucitol [periplasm] -> Pyruvate [cytosol] + D-Sorbitol 6-phosphate [cytosol]

897. beta-glucuronidase reaction product export Sb-611855 (Intermediate Of M3), periplasmatic
   Sb-611855 (Intermediate Of M3) [cytosol] -> Sb-611855 (Intermediate Of M3) [periplasm]

898. Sb-611855 (Intermediate Of M3) diffusion extracellular to periplasm
   Sb-611855 (Intermediate Of M3) [extracellular space] <-> Sb-611855 (Intermediate Of M3) [periplasm]

899. beta-glucuronidase reaction product export Sb_Y (Intermediate Of M4), periplasmatic
   Sb_Y (Intermediate Of M4) [cytosol] -> Sb_Y (Intermediate Of M4) [periplasm]

900. Sb_Y (Intermediate Of M4) diffusion extracellular to periplasm
   Sb_Y (Intermediate Of M4) [extracellular space] <-> Sb_Y (Intermediate Of M4) [periplasm]

901. SCH 488128 diffusion extracellular to periplasm
   SCH 488128 [extracellular space] <-> SCH 488128 [periplasm]

902. Glucuronate transport in via proton symport SCH 488128, periplasmatic
   proton [periplasm] + SCH 488128 [periplasm] -> proton [cytosol] + SCH 488128 [cytosol]

903. SCH 57871 Glucuronide diffusion extracellular to periplasm
   SCH 57871 Glucuronide [extracellular space] <-> SCH 57871 Glucuronide [periplasm]

904. Glucuronate transport in via proton symport SCH 57871 Glucuronide, periplasmatic
   proton [periplasm] + SCH 57871 Glucuronide [periplasm] -> proton [cytosol] + SCH 57871 Glucuronide [cytosol]

905. beta-glucuronidase reaction product export SCH 57871, periplasmatic
   SCH 57871 [cytosol] -> SCH 57871 [periplasm]

906. SCH 57871 diffusion extracellular to periplasm
   SCH 57871 [extracellular space] <-> SCH 57871 [periplasm]

907. D-serine diffusion extracellular to periplasm
   D-serine [extracellular space] <-> D-serine [periplasm]

908. d_Serine transport via proton symport, periplasmatic
   proton [periplasm] + D-serine [periplasm] <-> proton [cytosol] + D-serine [cytosol]

909. L-serine diffusion extracellular to periplasm
   L-serine [extracellular space] <-> L-serine [periplasm]

910. Major Facilitator (Mfs) Tcdb:2.A.18.8.1, periplasmatic
   proton [periplasm] + L-serine [periplasm] -> proton [cytosol] + L-serine [cytosol]

911. Major Facilitator (Mfs) Tcdb:2.A.1.44.1, periplasmatic
   L-serine [periplasm] <-> L-serine [cytosol]

912. Nw 1689 Acyl Glucuronide diffusion extracellular to periplasm
   Nw 1689 Acyl Glucuronide [extracellular space] <-> Nw 1689 Acyl Glucuronide [periplasm]

913. Glucuronate transport in via proton symport Nw 1689 Acyl Glucuronide, periplasmatic
   proton [periplasm] + Nw 1689 Acyl Glucuronide [periplasm] -> proton [cytosol] + Nw 1689 Acyl Glucuronide [cytosol]

914. beta-glucuronidase reaction product export Nw 1689 (N-Dealkylated Safinamide), periplasmatic
   Nw 1689 (N-Dealkylated Safinamide) [cytosol] -> Nw 1689 (N-Dealkylated Safinamide) [periplasm]

915. Nw 1689 (N-Dealkylated Safinamide) diffusion extracellular to periplasm
   Nw 1689 (N-Dealkylated Safinamide) [extracellular space] <-> Nw 1689 (N-Dealkylated Safinamide) [periplasm]

916. Sulfathiazole Glucuronide diffusion extracellular to periplasm
   Sulfathiazole Glucuronide [extracellular space] <-> Sulfathiazole Glucuronide [periplasm]

917. Glucuronate transport in via proton symport Sulfathiazole Glucuronide, periplasmatic
   proton [periplasm] + Sulfathiazole Glucuronide [periplasm] -> proton [cytosol] + Sulfathiazole Glucuronide [cytosol]

918. beta-glucuronidase reaction product export Sulfathiazole, periplasmatic
   Sulfathiazole [cytosol] -> Sulfathiazole [periplasm]

919. Sulfathiazole diffusion extracellular to periplasm
   Sulfathiazole [extracellular space] <-> Sulfathiazole [periplasm]

920. Siroheme diffusion extracellular to periplasm
   Siroheme [extracellular space] <-> Siroheme [periplasm]

921. Siroheme transport via ABC system, periplasmatic
   ATP [cytosol] + Water [cytosol] + Siroheme [periplasm] -> ADP [cytosol] + proton [cytosol] + hydrogenphosphate [cytosol] + Siroheme [cytosol]

922. simvastatin-acyl-glucuronide diffusion extracellular to periplasm
   simvastatin-acyl-glucuronide [extracellular space] <-> simvastatin-acyl-glucuronide [periplasm]

923. Glucuronate transport in via proton symport simvastatin-acyl-glucuronide, periplasmatic
   proton [periplasm] + simvastatin-acyl-glucuronide [periplasm] -> proton [cytosol] + simvastatin-acyl-glucuronide [cytosol]

924. 2-Sulfamoylacetylphenol Glucuronide diffusion extracellular to periplasm
   2-Sulfamoylacetylphenol Glucuronide [extracellular space] <-> 2-Sulfamoylacetylphenol Glucuronide [periplasm]

925. Glucuronate transport in via proton symport 2-Sulfamoylacetylphenol Glucuronide, periplasmatic
   proton [periplasm] + 2-Sulfamoylacetylphenol Glucuronide [periplasm] -> proton [cytosol] + 2-Sulfamoylacetylphenol Glucuronide [cytosol]

926. beta-glucuronidase reaction product export 2-Sulfamoylacetylphenol, periplasmatic
   2-Sulfamoylacetylphenol [cytosol] -> 2-Sulfamoylacetylphenol [periplasm]

927. 2-Sulfamoylacetylphenol diffusion extracellular to periplasm
   2-Sulfamoylacetylphenol [extracellular space] <-> 2-Sulfamoylacetylphenol [periplasm]

928. beta-glucuronidase reaction product export simvastatin dihydroxy acid form, periplasmatic
   simvastatin dihydroxy acid form [cytosol] -> simvastatin dihydroxy acid form [periplasm]

929. simvastatin dihydroxy acid form diffusion extracellular to periplasm
   simvastatin dihydroxy acid form [extracellular space] <-> simvastatin dihydroxy acid form [periplasm]

930. SN38 glucuronide diffusion extracellular to periplasm
   SN38 glucuronide [extracellular space] <-> SN38 glucuronide [periplasm]

931. Glucuronate transport in via proton symport SN38 glucuronide, periplasmatic
   proton [periplasm] + SN38 glucuronide [periplasm] -> proton [cytosol] + SN38 glucuronide [cytosol]

932. beta-glucuronidase reaction product export SN-38 (active metabolite of irinotecan), periplasmatic
   SN-38 [cytosol] -> SN-38 [periplasm]

933. SN-38 diffusion extracellular to periplasm
   SN-38 [extracellular space] <-> SN-38 [periplasm]

934. sulfate diffusion extracellular to periplasm
   sulfate [extracellular space] <-> sulfate [periplasm]

935. sulfate transport via ABC system, periplasmatic, EC 3.6.3.25
   ATP [cytosol] + Water [cytosol] + sulfate [periplasm] -> ADP [cytosol] + proton [cytosol] + hydrogenphosphate [cytosol] + sulfate [cytosol]

936. Spermidine diffusion extracellular to periplasm
   Spermidine [extracellular space] <-> Spermidine [periplasm]

937. spermidine transport via ABC system, periplasmatic, EC 3.6.3.31
   ATP [cytosol] + Water [cytosol] + Spermidine [periplasm] -> ADP [cytosol] + proton [cytosol] + hydrogenphosphate [cytosol] + Spermidine [cytosol]

938. Sulfinpyrazone Glucuronide diffusion extracellular to periplasm
   Sulfinpyrazone Glucuronide [extracellular space] <-> Sulfinpyrazone Glucuronide [periplasm]

939. Glucuronate transport in via proton symport Sulfinpyrazone Glucuronide, periplasmatic
   proton [periplasm] + Sulfinpyrazone Glucuronide [periplasm] -> proton [cytosol] + Sulfinpyrazone Glucuronide [cytosol]

940. Sulfinpyrazone Sulfone Glucuronide diffusion extracellular to periplasm
   Sulfinpyrazone Sulfone Glucuronide [extracellular space] <-> Sulfinpyrazone Sulfone Glucuronide [periplasm]

941. Glucuronate transport in via proton symport Sulfinpyrazone Sulfone Glucuronide, periplasmatic
   proton [periplasm] + Sulfinpyrazone Sulfone Glucuronide [periplasm] -> proton [cytosol] + Sulfinpyrazone Sulfone Glucuronide [cytosol]

942. beta-glucuronidase reaction product export Sulfinpyrazone Sulfone, periplasmatic
   Sulfinpyrazone Sulfone [cytosol] -> Sulfinpyrazone Sulfone [periplasm]

943. Sulfinpyrazone Sulfone diffusion extracellular to periplasm
   Sulfinpyrazone Sulfone [extracellular space] <-> Sulfinpyrazone Sulfone [periplasm]

944. beta-glucuronidase reaction product export Sulfinpyrazone, periplasmatic
   Sulfinpyrazone [cytosol] -> Sulfinpyrazone [periplasm]

945. Sulfinpyrazone diffusion extracellular to periplasm
   Sulfinpyrazone [extracellular space] <-> Sulfinpyrazone [periplasm]

946. Sitagliptin M3 (Ether Glucuronide Conjugate Of A Hydroxylated Derivative) diffusion extracellular to periplasm
   Sitagliptin M3 (Ether Glucuronide Conjugate Of A Hydroxylated Derivative) [extracellular space] <-> Sitagliptin M3 (Ether Glucuronide Conjugate Of A Hydroxylated Derivative) [periplasm]

947. Glucuronate transport in via proton symport Sitagliptin M3 (Ether Glucuronide Conjugate Of A Hydroxylated Derivative), periplasm... <Preview truncated at 128 characters>
   proton [periplasm] + Sitagliptin M3 (Ether Glucuronide Conjugate Of A Hydroxylated Derivative) [periplasm] -> proton [cytosol] + Sitagliptin M3 (Ether Glucuronide Conjugate Of A Hydroxylated Derivative) [cytosol]

948. Sitagliptin M4 (N-Carbomyl Glucuronide Conjugate) diffusion extracellular to periplasm
   Sitagliptin M4 (N-Carbomyl Glucuronide Conjugate) [extracellular space] <-> Sitagliptin M4 (N-Carbomyl Glucuronide Conjugate) [periplasm]

949. Glucuronate transport in via proton symport Sitagliptin M4 (N-Carbomyl Glucuronide Conjugate), periplasmatic
   proton [periplasm] + Sitagliptin M4 (N-Carbomyl Glucuronide Conjugate) [periplasm] -> proton [cytosol] + Sitagliptin M4 (N-Carbomyl Glucuronide Conjugate) [cytosol]

950. beta-glucuronidase reaction product export Sitagliptin, periplasmatic
   Sitagliptin [cytosol] -> Sitagliptin [periplasm]

951. Sitagliptin diffusion extracellular to periplasm
   Sitagliptin [extracellular space] <-> Sitagliptin [periplasm]

952. Sucrose diffusion extracellular to periplasm
   Sucrose [extracellular space] <-> Sucrose [periplasm]

953. sucrose transport via PEP:Pyr PTS, periplasmatic
   Phosphoenolpyruvate [cytosol] + Sucrose [periplasm] -> Pyruvate [cytosol] + Sucrose 6-phosphate [cytosol]

954. sulfoacetate diffusion extracellular to periplasm
   sulfoacetate [extracellular space] <-> sulfoacetate [periplasm]

955. sulfoacetate transport via ABC system, periplasmatic
   ATP [cytosol] + Water [cytosol] + sulfoacetate [periplasm] -> ADP [cytosol] + proton [cytosol] + hydrogenphosphate [cytosol] + sulfoacetate [cytosol]

956. S-4-Hydroxywarfarin Glucuronate diffusion extracellular to periplasm
   S-4-Hydroxywarfarin Glucuronate [extracellular space] <-> S-4-Hydroxywarfarin Glucuronate [periplasm]

957. Glucuronate transport in via proton symport S-4-Hydroxywarfarin Glucuronate, periplasmatic
   S-4-Hydroxywarfarin Glucuronate [periplasm] + proton [periplasm] -> S-4-Hydroxywarfarin Glucuronate [cytosol] + proton [cytosol]

958. beta-glucuronidase reaction product export S-4-Hydroxywarfarin, periplasmatic
   S-4-Hydroxywarfarin [cytosol] -> S-4-Hydroxywarfarin [periplasm]

959. S-4-Hydroxywarfarin diffusion extracellular to periplasm
   S-4-Hydroxywarfarin [extracellular space] <-> S-4-Hydroxywarfarin [periplasm]

960. S-6-Hydroxywarfarin Glucuronate diffusion extracellular to periplasm
   S-6-Hydroxywarfarin Glucuronate [extracellular space] <-> S-6-Hydroxywarfarin Glucuronate [periplasm]

961. Glucuronate transport in via proton symport S-6-Hydroxywarfarin Glucuronate, periplasmatic
   S-6-Hydroxywarfarin Glucuronate [periplasm] + proton [periplasm] -> S-6-Hydroxywarfarin Glucuronate [cytosol] + proton [cytosol]

962. beta-glucuronidase reaction product export S-6-Hydroxywarfarin, periplasmatic
   S-6-Hydroxywarfarin [cytosol] -> S-6-Hydroxywarfarin [periplasm]

963. S-6-Hydroxywarfarin diffusion extracellular to periplasm
   S-6-Hydroxywarfarin [extracellular space] <-> S-6-Hydroxywarfarin [periplasm]

964. N-(2-Methyl-3-Chlorophenyl)-Anthranilic Acid diffusion extracellular to periplasm
   N-(2-Methyl-3-Chlorophenyl)-Anthranilic Acid [extracellular space] <-> N-(2-Methyl-3-Chlorophenyl)-Anthranilic Acid [periplasm]

965. Glucuronate transport in via proton symport N-(2-Methyl-3-Chlorophenyl)-Anthranilic Acid, periplasmatic
   proton [periplasm] + N-(2-Methyl-3-Chlorophenyl)-Anthranilic Acid [periplasm] -> proton [cytosol] + N-(2-Methyl-3-Chlorophenyl)-Anthranilic Acid [cytosol]

966. Taurine diffusion extracellular to periplasm
   Taurine [extracellular space] <-> Taurine [periplasm]

967. taurine transport via ABC system, periplasmatic, EC 3.6.3.36
   ATP [cytosol] + Water [cytosol] + Taurine [periplasm] -> ADP [cytosol] + proton [cytosol] + hydrogenphosphate [cytosol] + Taurine [cytosol]

968. Troglitazone Glucuronide diffusion extracellular to periplasm
   Troglitazone Glucuronide [extracellular space] <-> Troglitazone Glucuronide [periplasm]

969. Glucuronate transport in via proton symport Troglitazone Glucuronide, periplasmatic
   proton [periplasm] + Troglitazone Glucuronide [periplasm] -> proton [cytosol] + Troglitazone Glucuronide [cytosol]

970. beta-glucuronidase reaction product export Troglitazone, periplasmatic
   Troglitazone [cytosol] -> Troglitazone [periplasm]

971. Troglitazone diffusion extracellular to periplasm
   Troglitazone [extracellular space] <-> Troglitazone [periplasm]

972. Thiamin diffusion extracellular to periplasm
   Thiamin [extracellular space] <-> Thiamin [periplasm]

973. thiamine transport via ABC system, periplasmatic
   ATP [cytosol] + Water [cytosol] + Thiamin [periplasm] -> ADP [cytosol] + proton [cytosol] + hydrogenphosphate [cytosol] + Thiamin [cytosol]

974. Thiamine Transport in via Proton Antiport, periplasmatic
   proton [cytosol] + Thiamin [periplasm] <-> proton [periplasm] + Thiamin [cytosol]

975. L-threonine diffusion extracellular to periplasm
   L-threonine [extracellular space] <-> L-threonine [periplasm]

976. L-threonine reversible transport via proton symport, periplasmatic
   proton [periplasm] + L-threonine [periplasm] <-> proton [cytosol] + L-threonine [cytosol]

977. beta-glucuronidase reaction product export thiomethyl-sulphoxide-conjugate-acetaminophen, periplasmatic
   thiomethyl-sulphoxide-conjugate-acetaminophen [cytosol] -> thiomethyl-sulphoxide-conjugate-acetaminophen [periplasm]

978. thiomethyl-sulphoxide-conjugate-acetaminophen diffusion extracellular to periplasm
   thiomethyl-sulphoxide-conjugate-acetaminophen [extracellular space] <-> thiomethyl-sulphoxide-conjugate-acetaminophen [periplasm]

979. Thymidine diffusion extracellular to periplasm
   Thymidine [extracellular space] <-> Thymidine [periplasm]

980. Thymidine Transport in via Proton Symport Reversible, periplasmatic
   proton [periplasm] + Thymidine [periplasm] <-> proton [cytosol] + Thymidine [cytosol]

981. Thymidine Transport in via Sodium Symport, periplasmatic
   Sodium [periplasm] + Thymidine [periplasm] -> Sodium [cytosol] + Thymidine [cytosol]

982. beta-glucuronidase reaction product export Tolfenamic Acid 1A, periplasmatic
   Tolfenamic Acid 1A [cytosol] -> Tolfenamic Acid 1A [periplasm]

983. Tolfenamic Acid 1A diffusion extracellular to periplasm
   Tolfenamic Acid 1A [extracellular space] <-> Tolfenamic Acid 1A [periplasm]

984. beta-glucuronidase reaction product export Tolfenamic Acid 1B, periplasmatic
   Tolfenamic Acid 1B [cytosol] -> Tolfenamic Acid 1B [periplasm]

985. Tolfenamic Acid 1B diffusion extracellular to periplasm
   Tolfenamic Acid 1B [extracellular space] <-> Tolfenamic Acid 1B [periplasm]

986. beta-glucuronidase reaction product export Tolfenamic Acid 1X, periplasmatic
   Tolfenamic Acid 1X [cytosol] -> Tolfenamic Acid 1X [periplasm]

987. Tolfenamic Acid 1X diffusion extracellular to periplasm
   Tolfenamic Acid 1X [extracellular space] <-> Tolfenamic Acid 1X [periplasm]

988. beta-glucuronidase reaction product export Tolfenamic Acid 2A, periplasmatic
   Tolfenamic Acid 2A [cytosol] -> Tolfenamic Acid 2A [periplasm]

989. Tolfenamic Acid 2A diffusion extracellular to periplasm
   Tolfenamic Acid 2A [extracellular space] <-> Tolfenamic Acid 2A [periplasm]

990. beta-glucuronidase reaction product export Tolfenamic Acid 2, periplasmatic
   Tolfenamic Acid 2 [cytosol] -> Tolfenamic Acid 2 [periplasm]

991. Tolfenamic Acid 2 diffusion extracellular to periplasm
   Tolfenamic Acid 2 [extracellular space] <-> Tolfenamic Acid 2 [periplasm]

992. beta-glucuronidase reaction product export Tolfenamic Acid 3, periplasmatic
   Tolfenamic Acid 3 [cytosol] -> Tolfenamic Acid 3 [periplasm]

993. Tolfenamic Acid 3 diffusion extracellular to periplasm
   Tolfenamic Acid 3 [extracellular space] <-> Tolfenamic Acid 3 [periplasm]

994. beta-glucuronidase reaction product export Tolfenamic Acid 4, periplasmatic
   Tolfenamic Acid 4 [cytosol] -> Tolfenamic Acid 4 [periplasm]

995. Tolfenamic Acid 4 diffusion extracellular to periplasm
   Tolfenamic Acid 4 [extracellular space] <-> Tolfenamic Acid 4 [periplasm]

996. N-(2-Hydroxymethyl-3-Chlorophenyl)-Anthranilic Acid  diffusion extracellular to periplasm
   N-(2-Hydroxymethyl-3-Chlorophenyl)-Anthranilic Acid [extracellular space] <-> N-(2-Hydroxymethyl-3-Chlorophenyl)-Anthranilic Acid [periplasm]

997. Glucuronate transport in via proton symport N-(2-Hydroxymethyl-3-Chlorophenyl)-Anthranilic Acid, periplasmatic
   proton [periplasm] + N-(2-Hydroxymethyl-3-Chlorophenyl)-Anthranilic Acid [periplasm] -> proton [cytosol] + N-(2-Hydroxymethyl-3-Chlorophenyl)-Anthranilic Acid [cytosol]

998. N-(2-Hydroxymethyl-3-Chloro-4-Hydroxyphenyl)-Anthranilic Acid  diffusion extracellular to periplasm
   N-(2-Hydroxymethyl-3-Chloro-4-Hydroxyphenyl)-Anthranilic Acid [extracellular space] <-> N-(2-Hydroxymethyl-3-Chloro-4-Hydroxyphenyl)-Anthranilic Acid [periplasm]

999. Glucuronate transport in via proton symport N-(2-Hydroxymethyl-3-Chloro-4-Hydroxyphenyl)-Anthranilic Acid, periplasmatic
   proton [periplasm] + N-(2-Hydroxymethyl-3-Chloro-4-Hydroxyphenyl)-Anthranilic Acid [periplasm] -> proton [cytosol] + N-(2-Hydroxymethyl-3-Chloro-4-Hydroxyphenyl)-Anthranilic Acid [cytosol]

1000. N-(2-Formyl-3-Chlorophenyl) Anthranilic Acid  diffusion extracellular to periplasm
   N-(2-Formyl-3-Chlorophenyl) Anthranilic Acid [extracellular space] <-> N-(2-Formyl-3-Chlorophenyl) Anthranilic Acid [periplasm]

1001. Glucuronate transport in via proton symport N-(2-Formyl-3-Chlorophenyl) Anthranilic Acid, periplasmatic
   proton [periplasm] + N-(2-Formyl-3-Chlorophenyl) Anthranilic Acid [periplasm] -> proton [cytosol] + N-(2-Formyl-3-Chlorophenyl) Anthranilic Acid [cytosol]

1002. Tolfenamic Acid M4A diffusion extracellular to periplasm
   Tolfenamic Acid M4A [extracellular space] <-> Tolfenamic Acid M4A [periplasm]

1003. Glucuronate transport in via proton symport Tolfenamic Acid M4A, periplasmatic
   proton [periplasm] + Tolfenamic Acid M4A [periplasm] -> proton [cytosol] + Tolfenamic Acid M4A [cytosol]

1004. N-(2-Methyl-3- Chloro-4-Hydroxyphenyl)-Anthranilic Acid  diffusion extracellular to periplasm
   N-(2-Methyl-3- Chloro-4-Hydroxyphenyl)-Anthranilic Acid [extracellular space] <-> N-(2-Methyl-3- Chloro-4-Hydroxyphenyl)-Anthranilic Acid [periplasm]

1005. Glucuronate transport in via proton symport N-(2-Methyl-3- Chloro-4-Hydroxyphenyl)-Anthranilic Acid, periplasmatic
   proton [periplasm] + N-(2-Methyl-3- Chloro-4-Hydroxyphenyl)-Anthranilic Acid [periplasm] -> proton [cytosol] + N-(2-Methyl-3- Chloro-4-Hydroxyphenyl)-Anthranilic Acid [cytosol]

1006. Tolfenamic Acid M5A diffusion extracellular to periplasm
   Tolfenamic Acid M5A [extracellular space] <-> Tolfenamic Acid M5A [periplasm]

1007. Glucuronate transport in via proton symport Tolfenamic Acid M5A, periplasmatic
   proton [periplasm] + Tolfenamic Acid M5A [periplasm] -> proton [cytosol] + Tolfenamic Acid M5A [cytosol]

1008. Tolfenamic Acid M5B diffusion extracellular to periplasm
   Tolfenamic Acid M5B [extracellular space] <-> Tolfenamic Acid M5B [periplasm]

1009. Glucuronate transport in via proton symport Tolfenamic Acid M5B, periplasmatic
   proton [periplasm] + Tolfenamic Acid M5B [periplasm] -> proton [cytosol] + Tolfenamic Acid M5B [cytosol]

1010. N-(2-Methyl-3-Chloro-5-Hydroxyphenyl)-Anthranilic Acid  diffusion extracellular to periplasm
   N-(2-Methyl-3-Chloro-5-Hydroxyphenyl)-Anthranilic Acid [extracellular space] <-> N-(2-Methyl-3-Chloro-5-Hydroxyphenyl)-Anthranilic Acid [periplasm]

1011. Glucuronate transport in via proton symport N-(2-Methyl-3-Chloro-5-Hydroxyphenyl)-Anthranilic Acid, periplasmatic
   proton [periplasm] + N-(2-Methyl-3-Chloro-5-Hydroxyphenyl)-Anthranilic Acid [periplasm] -> proton [cytosol] + N-(2-Methyl-3-Chloro-5-Hydroxyphenyl)-Anthranilic Acid [cytosol]

1012. beta-glucuronidase reaction product export N-(2-Methyl-3-Chloro-5-Hydroxyphenyl)-Anthranilic Acid, periplasmatic
   N-(2-Methyl-3-Chloro-5-Hydroxyphenyl)-Anthranilic Acid [cytosol] -> N-(2-Methyl-3-Chloro-5-Hydroxyphenyl)-Anthranilic Acid [periplasm]

1013. N-(2-Carboxy-3-Chlorophenyl)-Anthranilic Acid  diffusion extracellular to periplasm
   N-(2-Carboxy-3-Chlorophenyl)-Anthranilic Acid [extracellular space] <-> N-(2-Carboxy-3-Chlorophenyl)-Anthranilic Acid [periplasm]

1014. Glucuronate transport in via proton symport N-(2-Carboxy-3-Chlorophenyl)-Anthranilic Acid, periplasmatic
   proton [periplasm] + N-(2-Carboxy-3-Chlorophenyl)-Anthranilic Acid [periplasm] -> proton [cytosol] + N-(2-Carboxy-3-Chlorophenyl)-Anthranilic Acid [cytosol]

1015. N-(2-Methyl-3-Chloro-4-Metoxyphenyl)-Anthranilic Acid  diffusion extracellular to periplasm
   N-(2-Methyl-3-Chloro-4-Metoxyphenyl)-Anthranilic Acid [extracellular space] <-> N-(2-Methyl-3-Chloro-4-Metoxyphenyl)-Anthranilic Acid [periplasm]

1016. Glucuronate transport in via proton symport N-(2-Methyl-3-Chloro-4-Metoxyphenyl)-Anthranilic Acid, periplasmatic
   proton [periplasm] + N-(2-Methyl-3-Chloro-4-Metoxyphenyl)-Anthranilic Acid [periplasm] -> proton [cytosol] + N-(2-Methyl-3-Chloro-4-Metoxyphenyl)-Anthranilic Acid [cytosol]

1017. beta-glucuronidase reaction product export Tolfenamic Acid, periplasmatic
   Tolfenamic Acid [cytosol] -> Tolfenamic Acid [periplasm]

1018. Tolfenamic Acid diffusion extracellular to periplasm
   Tolfenamic Acid [extracellular space] <-> Tolfenamic Acid [periplasm]

1019. Telmisartan Glucuronide diffusion extracellular to periplasm
   Telmisartan Glucuronide [extracellular space] <-> Telmisartan Glucuronide [periplasm]

1020. Glucuronate transport in via proton symport Telmisartan Glucuronide, periplasmatic
   proton [periplasm] + Telmisartan Glucuronide [periplasm] -> proton [cytosol] + Telmisartan Glucuronide [cytosol]

1021. beta-glucuronidase reaction product export Telmisartan, periplasmatic
   Telmisartan [cytosol] -> Telmisartan [periplasm]

1022. Telmisartan diffusion extracellular to periplasm
   Telmisartan [extracellular space] <-> Telmisartan [periplasm]

1023. beta-glucuronidase reaction product export thiomethyl-conjugate-acetaminophen, periplasmatic
   thiomethyl-conjugate-acetaminophen [cytosol] -> thiomethyl-conjugate-acetaminophen [periplasm]

1024. thiomethyl-conjugate-acetaminophen diffusion extracellular to periplasm
   thiomethyl-conjugate-acetaminophen [extracellular space] <-> thiomethyl-conjugate-acetaminophen [periplasm]

1025. Trimethylamine N-oxide diffusion extracellular to periplasm
   Trimethylamine N-oxide [extracellular space] <-> Trimethylamine N-oxide [periplasm]

1026. trimethylamine diffusion extracellular to periplasm
   trimethylamine [extracellular space] <-> trimethylamine [periplasm]

1027. Tolcapone N-Acetyl Amino Glucuronide diffusion extracellular to periplasm
   Tolcapone N-Acetyl Amino Glucuronide [extracellular space] <-> Tolcapone N-Acetyl Amino Glucuronide [periplasm]

1028. Glucuronate transport in via proton symport Tolcapone N-Acetyl Amino Glucuronide, periplasmatic
   proton [periplasm] + Tolcapone N-Acetyl Amino Glucuronide [periplasm] -> proton [cytosol] + Tolcapone N-Acetyl Amino Glucuronide [cytosol]

1029. beta-glucuronidase reaction product export Tolcapone N-Acetyl Amino Metabolite, periplasmatic
   Tolcapone N-Acetyl Amino Metabolite [cytosol] -> Tolcapone N-Acetyl Amino Metabolite [periplasm]

1030. Tolcapone N-Acetyl Amino Metabolite diffusion extracellular to periplasm
   Tolcapone N-Acetyl Amino Metabolite [extracellular space] <-> Tolcapone N-Acetyl Amino Metabolite [periplasm]

1031. Tolcapone Amine Glucuronide diffusion extracellular to periplasm
   Tolcapone Amine Glucuronide [extracellular space] <-> Tolcapone Amine Glucuronide [periplasm]

1032. Glucuronate transport in via proton symport Tolcapone Amine Glucuronide, periplasmatic
   proton [periplasm] + Tolcapone Amine Glucuronide [periplasm] -> proton [cytosol] + Tolcapone Amine Glucuronide [cytosol]

1033. beta-glucuronidase reaction product export Tolcapone Amine Derivative, periplasmatic
   Tolcapone Amine Derivative [cytosol] -> Tolcapone Amine Derivative [periplasm]

1034. Tolcapone Amine Derivative diffusion extracellular to periplasm
   Tolcapone Amine Derivative [extracellular space] <-> Tolcapone Amine Derivative [periplasm]

1035. Tolcapone 3-Beta-D-Glucuronide diffusion extracellular to periplasm
   Tolcapone 3-Beta-D-Glucuronide [extracellular space] <-> Tolcapone 3-Beta-D-Glucuronide [periplasm]

1036. Glucuronate transport in via proton symport Tolcapone 3-Beta-D-Glucuronide, periplasmatic
   proton [periplasm] + Tolcapone 3-Beta-D-Glucuronide [periplasm] -> proton [cytosol] + Tolcapone 3-Beta-D-Glucuronide [cytosol]

1037. beta-glucuronidase reaction product export Tolcapone?Ñ?è, periplasmatic
   Tolcapone [cytosol] -> Tolcapone [periplasm]

1038. Tolcapone?Ñ?è diffusion extracellular to periplasm
   Tolcapone [extracellular space] <-> Tolcapone [periplasm]

1039. beta-glucuronidase reaction product export Tempol Hydroxylamine, periplasmatic
   Tempol Hydroxylamine [cytosol] -> Tempol Hydroxylamine [periplasm]

1040. Tempol Hydroxylamine diffusion extracellular to periplasm
   Tempol Hydroxylamine [extracellular space] <-> Tempol Hydroxylamine [periplasm]

1041. Tempol 1-O-Glucuronide And 4-O-Glucoside diffusion extracellular to periplasm
   Tempol 1-O-Glucuronide And 4-O-Glucoside [extracellular space] <-> Tempol 1-O-Glucuronide And 4-O-Glucoside [periplasm]

1042. Glucuronate transport in via proton symport Tempol 1-O-Glucuronide And 4-O-Glucoside, periplasmatic
   proton [periplasm] + Tempol 1-O-Glucuronide And 4-O-Glucoside [periplasm] -> proton [cytosol] + Tempol 1-O-Glucuronide And 4-O-Glucoside [cytosol]

1043. Tempol 4-O-Glucuronide diffusion extracellular to periplasm
   Tempol 4-O-Glucuronide [extracellular space] <-> Tempol 4-O-Glucuronide [periplasm]

1044. Glucuronate transport in via proton symport Tempol 4-O-Glucuronide, periplasmatic
   proton [periplasm] + Tempol 4-O-Glucuronide [periplasm] -> proton [cytosol] + Tempol 4-O-Glucuronide [cytosol]

1045. beta-glucuronidase reaction product export Tempol 4-O-Glucoside, periplasmatic
   Tempol 4-O-Glucoside [cytosol] -> Tempol 4-O-Glucoside [periplasm]

1046. Tempol 4-O-Glucoside diffusion extracellular to periplasm
   Tempol 4-O-Glucoside [extracellular space] <-> Tempol 4-O-Glucoside [periplasm]

1047. Trehalose diffusion extracellular to periplasm
   Trehalose [extracellular space] <-> Trehalose [periplasm]

1048. trehalose transport via PEP:Pyr PTS, periplasmatic, EC 2.7.1.69
   Phosphoenolpyruvate [cytosol] + Trehalose [periplasm] -> Pyruvate [cytosol] + alpha,alpha-Trehalose 6-phosphate [cytosol]

1049. L-tryptophan diffusion extracellular to periplasm
   L-tryptophan [extracellular space] <-> L-tryptophan [periplasm]

1050. L-tryptophan reversible transport via proton symport, periplasmatic
   proton [periplasm] + L-tryptophan [periplasm] <-> proton [cytosol] + L-tryptophan [cytosol]

1051. thiomethyl-sulphoxide-acetaminophen-glucuronide diffusion extracellular to periplasm
   thiomethyl-sulphoxide-acetaminophen-glucuronide [extracellular space] <-> thiomethyl-sulphoxide-acetaminophen-glucuronide [periplasm]

1052. Glucuronate transport in via proton symport thiomethyl-sulphoxide-acetaminophen-glucuronide, periplasmatic
   proton [periplasm] + thiomethyl-sulphoxide-acetaminophen-glucuronide [periplasm] -> proton [cytosol] + thiomethyl-sulphoxide-acetaminophen-glucuronide [cytosol]

1053. thiosulfate(2-) diffusion extracellular to periplasm
   thiosulfate(2-) [extracellular space] <-> thiosulfate(2-) [periplasm]

1054. thiosulfate transport via ABC system, periplasmatic, EC 3.6.3.25
   ATP [cytosol] + Water [cytosol] + thiosulfate(2-) [periplasm] -> ADP [cytosol] + proton [cytosol] + hydrogenphosphate [cytosol] + thiosulfate(2-) [cytosol]

1055. tetradecanoate (n-C14:0) diffusion extracellular to periplasm
   tetradecanoate (n-C14:0) [extracellular space] <-> tetradecanoate (n-C14:0) [periplasm]

1056. Tetradecanoate transport via proton symport, periplasmatic
   proton [periplasm] + tetradecanoate (n-C14:0) [periplasm] -> proton [cytosol] + tetradecanoate (n-C14:0) [cytosol]

1057. L-tyrosine diffusion extracellular to periplasm
   L-tyrosine [extracellular space] <-> L-tyrosine [periplasm]

1058. L-tyrosine reversible transport via proton symport, periplasmatic
   proton [periplasm] + L-tyrosine [periplasm] <-> proton [cytosol] + L-tyrosine [cytosol]

1059. uracil diffusion extracellular to periplasm
   uracil [extracellular space] <-> uracil [periplasm]

1060. uracil transport in via proton symport, periplasmatic
   proton [periplasm] + uracil [periplasm] -> proton [cytosol] + uracil [cytosol]

1061. Uridine diffusion extracellular to periplasm
   Uridine [extracellular space] <-> Uridine [periplasm]

1062. Uridine Transport in via Proton Symport Reversible, periplasmatic
   proton [periplasm] + Uridine [periplasm] <-> proton [cytosol] + Uridine [cytosol]

1063. Uridine Transport in via Sodium Symport, periplasmatic
   Sodium [periplasm] + Uridine [periplasm] -> Sodium [cytosol] + Uridine [cytosol]

1064. L-valine diffusion extracellular to periplasm
   L-valine [extracellular space] <-> L-valine [periplasm]

1065. L-valine transport via ABC system, periplasmatic
   ATP [cytosol] + Water [cytosol] + L-valine [periplasm] -> ADP [cytosol] + proton [cytosol] + hydrogenphosphate [cytosol] + L-valine [cytosol]

1066. L-valine reversible transport via proton symport, periplasmatic
   proton [periplasm] + L-valine [periplasm] <-> proton [cytosol] + L-valine [cytosol]

1067. L-Valine Transport in via Sodium Symport, periplasmatic
   Sodium [periplasm] + L-valine [periplasm] -> Sodium [cytosol] + L-valine [cytosol]

1068. Xanthine diffusion extracellular to periplasm
   Xanthine [extracellular space] <-> Xanthine [periplasm]

1069. xanthine transport in via proton symport, periplasmatic
   proton [periplasm] + Xanthine [periplasm] -> proton [cytosol] + Xanthine [cytosol]

1070. xanthosine diffusion extracellular to periplasm
   xanthosine [extracellular space] <-> xanthosine [periplasm]

1071. Xanthosine transport via proton symport (periplasm), periplasmatic
   proton [periplasm] + xanthosine [periplasm] <-> proton [cytosol] + xanthosine [cytosol]

1072. aldehydo-D-xylose diffusion extracellular to periplasm
   aldehydo-D-xylose [extracellular space] <-> aldehydo-D-xylose [periplasm]

1073. D-xylose transport via ABC system, periplasmatic
   ATP [cytosol] + Water [cytosol] + aldehydo-D-xylose [periplasm] -> ADP [cytosol] + proton [cytosol] + hydrogenphosphate [cytosol] + aldehydo-D-xylose [cytosol]

1074. D-Xylose Reversible Transport, periplasmatic
   aldehydo-D-xylose [periplasm] <-> aldehydo-D-xylose [cytosol]

1075. Zinc diffusion extracellular to periplasm
   Zinc [extracellular space] <-> Zinc [periplasm]

1076. zinc transport via ABC system, periplasmatic, EC 3.6.3.5
   ATP [cytosol] + Water [cytosol] + Zinc [periplasm] -> ADP [cytosol] + proton [cytosol] + hydrogenphosphate [cytosol] + Zinc [cytosol]